gluconeogenesis III in an organism or community that the file does not name
Subsystem of Mada106 (Talon-Jost/SynCom), a genome-scale metabolic model of an organism or community that the file does not name. It holds 25 reactions and 11 genes.

- H2O + D-glucose-6-phosphate → Phosphate + D-Glucose in the cytosol. D-Glucose-6-phosphate phosphohydrolase (EC 3.1.3.58, 3.1.3.9), no gene assigned.
- NAD + L-Malate ⇌ H+ + NADH + Oxaloacetate in the cytosol. (S)-malate:NAD+ oxidoreductase (EC 1.1.1.37), encoded by gnl_DSMZ_unitig_0_quiver_consensus_2414239_2415225.
- Oxaloacetate + GTP → CO2 + Phosphoenolpyruvate + GDP in the cytosol. GTP:oxaloacetate carboxy-lyase (adding GTP;phosphoenolpyruvate-forming) (EC 4.1.1.32), encoded by gnl_DSMZ_unitig_0_quiver_consensus_2765375_2767144.
- 2-Phospho-D-glycerate ⇌ H2O + Phosphoenolpyruvate in the cytosol. 2-phospho-D-glycerate hydro-lyase (phosphoenolpyruvate-forming) (EC 4.2.1.11), encoded by gnl_DSMZ_unitig_0_quiver_consensus_2516862_2515591.
- Oxaloacetate + ITP → CO2 + Phosphoenolpyruvate + IDP in the cytosol. ITP:oxaloacetate carboxy-lyase (adding ITP; phosphoenolpyruvate-forming) (EC 4.1.1.32), encoded by gnl_DSMZ_unitig_0_quiver_consensus_2765375_2767144.
- Pyruvate + ATP + H2CO3 → Phosphate + H+ + ADP + Oxaloacetate in the cytosol. Pyruvate:carbon-dioxide ligase (ADP-forming) (EC 6.4.1.1), encoded by gnl_DSMZ_unitig_0_quiver_consensus_1919653_1923021.
- H2O + D-fructose-1,6-bisphosphate → Phosphate + D-fructose-6-phosphate in the cytosol. D-Fructose-1,6-bisphosphate 1-phosphohydrolase (EC 3.1.3.11), encoded by gnl_DSMZ_unitig_0_quiver_consensus_592759_591797.
- D-glucose-6-phosphate ⇌ D-fructose-6-phosphate in the cytosol. D-glucose-6-phosphate aldose-ketose-isomerase (EC 5.3.1.9), no gene assigned.
- beta-D-Glucose 6-phosphate ⇌ D-fructose-6-phosphate in the cytosol. beta-D-Glucose 6-phosphate ketol-isomerase (EC 5.3.1.9), no gene assigned.
- D-fructose-1,6-bisphosphate ⇌ Glycerone-phosphate + Glyceraldehyde3-phosphate in the cytosol. D-fructose-1,6-bisphosphate D-glyceraldehyde-3-phosphate-lyase (glycerone-phosphate-forming) (EC 4.1.2.13, 4.1.2.7), encoded by gnl_DSMZ_unitig_0_quiver_consensus_197993_198970.
- Glyceraldehyde3-phosphate ⇌ Glycerone-phosphate in the cytosol. D-glyceraldehyde-3-phosphate aldose-ketose-isomerase (EC 5.3.1.1), encoded by gnl_DSMZ_unitig_0_quiver_consensus_1682706_1681930.
- Sedoheptulose 1,7-bisphosphate ⇌ Glycerone-phosphate + D-Erythrose4-phosphate in the cytosol. Sedoheptulose 1,7-bisphosphate D-glyceraldehyde-3-phosphate-lyase (EC 4.1.2.13, 4.1.2.7), encoded by gnl_DSMZ_unitig_0_quiver_consensus_197993_198970.
- D-fructose-1-phosphate ⇌ Glycerone-phosphate + D-Glyceraldehyde in the cytosol. D-Fructose 1-phosphate D-glyceraldehyde-3-phosphate-lyase (EC 4.1.2.13, 4.1.2.7), encoded by gnl_DSMZ_unitig_0_quiver_consensus_197993_198970.
- 1,6-di-O-phosphonato-beta-D-fructofuranose ⇌ Glycerone-phosphate + Glyceraldehyde3-phosphate in the cytosol. beta-D-fructose-1,6-bisphosphate D-glyceraldehyde-3-phosphate-lyase (glycerone-phosphate-forming) (EC 4.1.2.13, 4.1.2.7), encoded by gnl_DSMZ_unitig_0_quiver_consensus_197993_198970.
- Phosphate + NAD + Glyceraldehyde3-phosphate ⇌ H+ + NADH + 1,3-Bisphospho-D-glycerate in the cytosol. D-Glyceraldehyde-3-phosphate:NAD+ oxidoreductase(phosphorylating) (EC 1.2.1.12), encoded by gnl_DSMZ_unitig_0_quiver_consensus_1684968_1684000 or gnl_DSMZ_unitig_0_quiver_consensus_2978623_2977226.
- ATP + 3-Phosphoglycerate ⇌ ADP + 1,3-Bisphospho-D-glycerate in the cytosol. ATP:3-phospho-D-glycerate 1-phosphotransferase (EC 2.7.2.3), encoded by gnl_DSMZ_unitig_0_quiver_consensus_1683898_1682732.
- H2O + DPG → Phosphate + 2 H+ + 3-Phosphoglycerate in the cytosol. 2,3-bisphospho-D-glycerate 2-phosphohydrolase (EC 5.4.2.11, 3.1.3.13), encoded by gnl_DSMZ_unitig_0_quiver_consensus_281732_282454.
- 2-Phospho-D-glycerate ⇌ 3-Phosphoglycerate in the cytosol. 2-Phospho-D-glycerate 2,3-phosphomutase (EC 5.4.2.11, 3.1.3.13), encoded by gnl_DSMZ_unitig_0_quiver_consensus_281732_282454.
- D-glucose-6-phosphate ⇌ beta-D-Glucose 6-phosphate in the cytosol. alpha-D-Glucose 6-phosphate ketol-isomerase (EC 5.3.1.9), no gene assigned.
- H2O + beta-D-Glucose 6-phosphate → Phosphate + beta-D-Glucose in the cytosol. D-Glucose-6-phosphate phosphohydrolase (EC 3.1.3.58, 3.1.3.9), no gene assigned.
- 3-Phospho-D-erythronate ⇌ H2O + Phosphoenol-4-deoxy-3-tetrulosonate in the cytosol. 3-Phospho-D-erythronate hydro-lyase (EC 4.2.1.11), encoded by gnl_DSMZ_unitig_0_quiver_consensus_2516862_2515591.
- H2O + 6-O-phosphonato-alpha-D-glucopyranose → Phosphate + ALPHA-D-GLUCOSE in the cytosol. alpha-D-Glucose 6-phosphate phosphohydrolase (EC 3.1.3.58, 3.1.3.9), no gene assigned.
- 6-O-phosphonato-alpha-D-glucopyranose ⇌ 6-O-phosphonato-beta-D-fructofuranose in the cytosol. alpha-D-Glucose 6-phosphate ketol-isomerase (EC 5.3.1.9), no gene assigned.
- H2O + 1,6-di-O-phosphonato-beta-D-fructofuranose → Phosphate + 6-O-phosphonato-beta-D-fructofuranose in the cytosol. beta-D-Fructose 1,6-bisphosphate 1-phosphohydrolase (EC 3.1.3.11), encoded by gnl_DSMZ_unitig_0_quiver_consensus_592759_591797.
- H2O + 1,6-di-O-phosphonato-beta-D-fructofuranose → Phosphate + D-fructose-6-phosphate in the cytosol. Fructose-bisphosphatase (EC 3.1.3.11), encoded by gnl_DSMZ_unitig_0_quiver_consensus_592759_591797.

Genes: gnl_DSMZ_unitig_0_quiver_consensus_2414239_2415225, gnl_DSMZ_unitig_0_quiver_consensus_1919653_1923021, gnl_DSMZ_unitig_0_quiver_consensus_2765375_2767144, gnl_DSMZ_unitig_0_quiver_consensus_2516862_2515591, gnl_DSMZ_unitig_0_quiver_consensus_592759_591797, gnl_DSMZ_unitig_0_quiver_consensus_1682706_1681930, gnl_DSMZ_unitig_0_quiver_consensus_1684968_1684000, gnl_DSMZ_unitig_0_quiver_consensus_2978623_2977226, gnl_DSMZ_unitig_0_quiver_consensus_197993_198970, gnl_DSMZ_unitig_0_quiver_consensus_1683898_1682732, gnl_DSMZ_unitig_0_quiver_consensus_281732_282454